One subsystem of Lactobacillus crispatus DSM 20584 = JCM 1185 (Tjmoutinho/Lactobacillus), a genome-scale metabolic model of Lactobacillus crispatus DSM 20584 = JCM 1185 = ATCC 33820: 8 reactions and 8 genes.
The model file names no subsystems; reactions are grouped by the subsystem or pathway that their identifiers have in BiGG, VMH, KEGG or MetaCyc, so a group may be only a fragment of its pathway.

1. sn-Glycero-3-phosphocholine glycerophosphohydrolase, EC 3.1.4.2, 3.1.4.46
   H2O + Glycerophosphocholine -> H+ + Glycerol-3-phosphate + Choline  (cytosol)
   Genes: 1423736_._4_._peg_._1547 or 1423736_._4_._peg_._26 or 1423736_._4_._peg_._337

2. sn-Glycerol-3-phosphate:NADP+ 2-oxidoreductase, EC 1.1.1.94
   NADP + Glycerol-3-phosphate <-> NADPH + H+ + Glycerone-phosphate  (cytosol)
   Genes: 1423736_._4_._peg_._77 or 1423736_._4_._peg_._77

3. sn-Glycerol-3-phosphate:NAD+ 2-oxidoreductase, EC 1.1.1.8, 1.1.1.94
   NAD + Glycerol-3-phosphate <-> NADH + H+ + Glycerone-phosphate  (cytosol)
   Genes: 1423736_._4_._peg_._77 or 1423736_._4_._peg_._77

4. sn-Glycero-3-phosphoethanolamine glycerophosphohydrolase, EC 3.1.4.2, 3.1.4.46
   H2O + Glycerophosphoethanolamine <-> H+ + Glycerol-3-phosphate + Aminoethanol  (cytosol)
   Genes: 1423736_._4_._peg_._1547 or 1423736_._4_._peg_._26 or 1423736_._4_._peg_._337

5. CTP:sn-glycerol-3-phosphate cytidylyltransferase, EC 2.7.7.39
   CTP + Glycerol-3-phosphate <-> PPi + CDPglycerol  (cytosol)
   Genes: 1423736_._4_._peg_._40

6. ethanolamine ammonia-lyase (acetaldehyde-forming), EC 4.3.1.7
   Aminoethanol <-> NH3 + Acetaldehyde  (cytosol)
   Genes: 1423736_._4_._peg_._585

7. ATP:choline phosphotransferase, EC 2.7.1.32
   ATP + Choline <-> ADP + H+ + Phosphocholine  (cytosol)
   Genes: 1423736_._4_._peg_._496

8. CTP:ethanolamine-phosphate cytidylyltransferase, EC 2.7.7.14
   CTP + Phosphoethanolamine <-> PPi + CDPethanolamine  (cytosol)
   Genes: 1423736_._4_._peg_._1101

Subsystem: Glycerophospholipid metabolism